A KEGG organism pathway
Organism: Nitrosospira lacus (Prokaryotes > Bacteria > Betaproteobacteria > Nitrosospira) (part 2 of 3)
Derived from the reference map by orthology, which does not show that the pathway is active here.

Reaction sequence 15 (genes listed for only part of it):
Step 2: 2-Dehydro-3-deoxy-D-arabino-heptonate 7-phosphate <=> 3-Dehydroquinate. 2-Dehydro-3-deoxy-D-arabino-heptonate 7-phosphate <=> 3-Dehydroquinate + Orthophosphate (R03083, EC 4.2.3.4). Catalysed by 3-dehydroquinate synthase: EBAPG3_005680.
Step 3: 3-Dehydroquinate <=> 3-Dehydroshikimate. 3-Dehydroquinate <=> 3-Dehydroshikimate + H2O (R03084, EC 4.2.1.10). Catalysed by 3-dehydroquinate dehydratase II: aroQ (EBAPG3_002675).
Step 4: 3-Dehydroshikimate <=> Shikimate. Shikimate + NADP+ <=> 3-Dehydroshikimate + NADPH + H+ (R02413, EC 1.1.1.25). Catalysed by shikimate dehydrogenase: EBAPG3_004845.
Step 5: Shikimate <=> Shikimate 3-phosphate. ATP + Shikimate <=> ADP + Shikimate 3-phosphate (R02412, EC 2.7.1.71). Catalysed by shikimate kinase: EBAPG3_005390.
Step 6: Shikimate 3-phosphate <=> 5-O-(1-Carboxyvinyl)-3-phosphoshikimate. Reaction R03460. No gene is listed for this step.
Step 7: 5-O-(1-Carboxyvinyl)-3-phosphoshikimate <=> Chorismate. 5-O-(1-Carboxyvinyl)-3-phosphoshikimate <=> Chorismate + Orthophosphate (R01714, EC 4.2.3.5). Catalysed by chorismate synthase: EBAPG3_006940.

Reaction sequence 16 (genes listed for only part of it):
Step 1: L-Serine <=> O-Phospho-L-serine. Reaction R12344. No gene is listed for this step.
Step 2: O-Phospho-L-serine <=> N-[(2S)-2-Amino-2-carboxyethyl]-L-glutamate. O-Phospho-L-serine + L-Glutamate <=> N-[(2S)-2-Amino-2-carboxyethyl]-L-glutamate + Orthophosphate (R11705, EC 2.5.1.140). Catalysed by N-(2-amino-2-carboxyethyl)-L-glutamate synthase: EBAPG3_006450.
Step 3: N-[(2S)-2-Amino-2-carboxyethyl]-L-glutamate <=> L-2,3-Diaminopropanoate. N-[(2S)-2-Amino-2-carboxyethyl]-L-glutamate + NAD+ + H2O <=> 2-Oxoglutarate + L-2,3-Diaminopropanoate + NADH + H+ (R11655, EC 1.5.1.51). Catalysed by N-[(2S)-2-amino-2-carboxyethyl]-L-glutamate dehydrogenase: EBAPG3_006455.
Step 4: L-2,3-Diaminopropanoate + Citrate <=> 2-[(L-Alanin-3-ylcarbamoyl)methyl]-2-hydroxybutanedioate. ATP + L-2,3-Diaminopropanoate + Citrate <=> AMP + Diphosphate + 2-[(L-Alanin-3-ylcarbamoyl)methyl]-2-hydroxybutanedioate (R12308, EC 6.3.2.54). Catalysed by L-2,3-diaminopropanoate---citrate ligase: EBAPG3_006470.
Step 5: 2-[(L-Alanin-3-ylcarbamoyl)methyl]-2-hydroxybutanedioate <=> 2-[(2-Aminoethylcarbamoyl)methyl]-2-hydroxybutanedioate. 2-[(L-Alanin-3-ylcarbamoyl)methyl]-2-hydroxybutanedioate <=> 2-[(2-Aminoethylcarbamoyl)methyl]-2-hydroxybutanedioate + CO2 (R12309, EC 4.1.1.117). Catalysed by 2-[(L-alanin-3-ylcarbamoyl)methyl]-2-hydroxybutanedioate decarboxylase: EBAPG3_006485.
Step 6: 2-[(2-Aminoethylcarbamoyl)methyl]-2-hydroxybutanedioate <=> 2-[(L-Alanin-3-ylcarbamoyl)methyl]-3-(2-aminoethylcarbamoyl)-2-hydroxypropanoate. ATP + 2-[(2-Aminoethylcarbamoyl)methyl]-2-hydroxybutanedioate + L-2,3-Diaminopropanoate <=> AMP + Diphosphate + 2-[(L-Alanin-3-ylcarbamoyl)methyl]-3-(2-aminoethylcarbamoyl)-2-hydroxypropanoate (R12311, EC 6.3.2.55). Catalysed by 2-[(L-alanin-3-ylcarbamoyl)methyl]-3-(2-aminoethylcarbamoyl)-2-hydroxypropanoate/diaminobutyryl-citryl-ethanolamine synthase: EBAPG3_006475.
Step 7: 2-[(L-Alanin-3-ylcarbamoyl)methyl]-3-(2-aminoethylcarbamoyl)-2-hydroxypropanoate <=> Staphyloferrin B. ATP + 2-[(L-Alanin-3-ylcarbamoyl)methyl]-3-(2-aminoethylcarbamoyl)-2-hydroxypropanoate + 2-Oxoglutarate <=> AMP + Diphosphate + Staphyloferrin B (R12312, EC 6.3.2.56). Catalysed by staphyloferrin B/achromobactin synthase: EBAPG3_006460.

Reaction sequence 17 (genes listed for only part of it):
Step 1: Ammonia <=> L-Glutamine. ATP + L-Glutamate + Ammonia <=> ADP + Orthophosphate + L-Glutamine (R00253, EC 6.3.1.2). Catalysed by glutamine synthetase: glnA (EBAPG3_014620).
Step 2: L-Glutamine <=> Carbamoyl phosphate. 2 ATP + L-Glutamine + HCO3- + H2O <=> 2 ADP + Orthophosphate + L-Glutamate + Carbamoyl phosphate (R00575, EC 6.3.5.5). Catalysed by carbamoyl-phosphate synthase large subunit: carB (EBAPG3_004400); carbamoyl-phosphate synthase small subunit: EBAPG3_004395.
Step 3: Carbamoyl phosphate <=> L-Citrulline. Carbamoyl phosphate + L-Ornithine <=> Orthophosphate + L-Citrulline (R01398, EC 2.1.3.3). Catalysed by ornithine carbamoyltransferase: argF (EBAPG3_012765).
Step 4: L-Citrulline <=> N-(L-Arginino)succinate. ATP + L-Citrulline + L-Aspartate <=> AMP + Diphosphate + N-(L-Arginino)succinate (R01954, EC 6.3.4.5). Catalysed by argininosuccinate synthase: EBAPG3_012760.
Step 5: N-(L-Arginino)succinate <=> L-Arginine. N-(L-Arginino)succinate <=> Fumarate + L-Arginine (R01086, EC 4.3.2.1). Catalysed by argininosuccinate lyase: argH (EBAPG3_000015).
Step 6: L-Arginine <=> CO2 + Ammonia. Reaction R13308. No gene is listed for this step.

Reaction sequence 18 (genes listed for only part of it):
Step 1: Acetyl-CoA + Oxaloacetate <=> Citrate. Citrate + CoA <=> Acetyl-CoA + H2O + Oxaloacetate (R00351, EC 2.3.3.1, 2.3.3.5). Catalysed by citrate synthase: gltA (EBAPG3_006355), EBAPG3_006535; 2-methylcitrate synthase: EBAPG3_006410.
Step 2: Citrate <=> cis-Aconitate. Citrate <=> cis-Aconitate + H2O (R01325, EC 4.2.1.3). Catalysed by aconitate hydratase: acnA (EBAPG3_006585).
Step 3: cis-Aconitate <=> Isocitrate. Isocitrate <=> cis-Aconitate + H2O (R01900, EC 4.2.1.3). Catalysed by aconitate hydratase: acnA.
Step 4: Isocitrate <=> Glyoxylate. Reaction R00479. No gene is listed for this step.
Step 5: Acetyl-CoA + Glyoxylate => (S)-Malate. Reaction R00472 or R00473 then R10612. No gene is listed for this step.
Step 6: (S)-Malate <=> Oxaloacetate. (S)-Malate + NAD+ <=> Oxaloacetate + NADH + H+ (R00342, EC 1.1.1.37). Catalysed by malate dehydrogenase: EBAPG3_006400, EBAPG3_006530.

Reaction sequence 19 (genes listed for only part of it):
Step 1: L-Valine <=> 3-Methyl-2-oxobutanoic acid. Reaction R01214 (EBAPG3_012680), as in step 5 of reaction sequence 1.
Step 2: 3-Methyl-2-oxobutanoic acid <=> 2-Dehydropantoate. 5,10-Methylenetetrahydrofolate + 3-Methyl-2-oxobutanoic acid + H2O <=> Tetrahydrofolate + 2-Dehydropantoate (R01226, EC 2.1.2.11). Catalysed by 3-methyl-2-oxobutanoate hydroxymethyltransferase: panB (EBAPG3_006600).
Step 3: 2-Dehydropantoate <=> (R)-Pantoate. Reaction R02472. No gene is listed for this step.
Step 4: New starting compound: L-Aspartate <=> beta-Alanine. Reaction R00489. No gene is listed for this step.
Step 5: (R)-Pantoate + beta-Alanine <=> Pantothenate. ATP + (R)-Pantoate + beta-Alanine <=> AMP + Diphosphate + Pantothenate (R02473, EC 6.3.2.1). Catalysed by pantoate--beta-alanine ligase: EBAPG3_006595.

Reaction sequence 20 (genes listed for only part of it):
Step 1: Dimethylallyl diphosphate + Isopentenyl diphosphate <=> Geranyl diphosphate. Dimethylallyl diphosphate + Isopentenyl diphosphate <=> Diphosphate + Geranyl diphosphate (R01658, EC 2.5.1.1). Catalysed by farnesyl diphosphate synthase: EBAPG3_001535.
Step 2: Geranyl diphosphate + Isopentenyl diphosphate <=> trans,trans-Farnesyl diphosphate. Geranyl diphosphate + Isopentenyl diphosphate <=> Diphosphate + trans,trans-Farnesyl diphosphate (R02003, EC 2.5.1.10). Catalysed by farnesyl diphosphate synthase: EBAPG3_001535.
Step 3: trans,trans-Farnesyl diphosphate + Isopentenyl diphosphate <=> Geranylgeranyl diphosphate. Reaction R02061. No gene is listed for this step.

Further reactions:
* trans,trans-Farnesyl diphosphate <=> Presqualene diphosphate. 2 trans,trans-Farnesyl diphosphate <=> Diphosphate + Presqualene diphosphate (R00702, EC 2.5.1.21). Catalysed by farnesyl-diphosphate farnesyltransferase: EBAPG3_013085.
* Presqualene diphosphate <=> Squalene. Presqualene diphosphate + NADPH + H+ <=> Diphosphate + Squalene + NADP+ (R02872, EC 2.5.1.21). Catalysed by farnesyl-diphosphate farnesyltransferase: EBAPG3_013085.
* 3-Oxo-OPC8-CoA <=> OPC6-CoA. OPC6-CoA + Acetyl-CoA <=> CoA + 3-Oxo-OPC8-CoA (R07891, EC 2.3.1.16). Catalysed by acetyl-CoA acyltransferase: EBAPG3_002370.
* 3-Oxo-OPC6-CoA <=> OPC4-CoA. OPC4-CoA + Acetyl-CoA <=> CoA + 3-Oxo-OPC6-CoA (R07895, EC 2.3.1.16). Catalysed by acetyl-CoA acyltransferase: EBAPG3_002370.
* 3-Oxo-OPC4-CoA <=> (+)-7-Isojasmonic acid CoA. (+)-7-Isojasmonic acid CoA + Acetyl-CoA <=> CoA + 3-Oxo-OPC4-CoA (R07899, EC 2.3.1.16). Catalysed by acetyl-CoA acyltransferase: EBAPG3_002370.
* Geranylgeranyl diphosphate <=> Prephytoene diphosphate. 2 Geranylgeranyl diphosphate <=> Diphosphate + Prephytoene diphosphate (R02065, EC 2.5.1.32). Catalysed by 15-cis-phytoene synthase: hpnD (EBAPG3_000100).
* Prephytoene diphosphate <=> 15-cis-Phytoene. Prephytoene diphosphate <=> Diphosphate + 15-cis-Phytoene (R04218, EC 2.5.1.32). Catalysed by 15-cis-phytoene synthase: hpnD.
* Acetyl-CoA <=> Acetoacetyl-CoA. 2 Acetyl-CoA <=> CoA + Acetoacetyl-CoA (R00238, EC 2.3.1.16). Catalysed by acetyl-CoA acyltransferase: EBAPG3_002370.
* trans-Anhydromevalonate 5-phosphate <=> Isopentenyl phosphate. trans-Anhydromevalonate 5-phosphate <=> Isopentenyl phosphate + CO2 (R12895, EC 4.1.1.126). Catalysed by flavin prenyltransferase: EBAPG3_002270.
* D-Ribulose 1,5-bisphosphate <=> 2-Phosphoglycolate + 3-Phospho-D-glycerate. D-Ribulose 1,5-bisphosphate + Oxygen <=> 3-Phospho-D-glycerate + 2-Phosphoglycolate (R03140, EC 4.1.1.39). Catalysed by ribulose-bisphosphate carboxylase large chain: rbcL (EBAPG3_001975), rbcL (EBAPG3_005575); ribulose-bisphosphate carboxylase small chain: EBAPG3_001970, EBAPG3_005570.
* 2-Phosphoglycolate <=> Glycolate. 2-Phosphoglycolate + H2O <=> Glycolate + Orthophosphate (R01334, EC 3.1.3.18). Catalysed by phosphoglycolate phosphatase: EBAPG3_000220.
* Glycolate + Oxygen <=> Glyoxylate + Hydrogen peroxide (R00475, EC 1.1.3.15). Catalysed by glycolate dehydrogenase FAD-linked subunit: EBAPG3_001880; glycolate dehydrogenase FAD-binding subunit: EBAPG3_001875; glycolate dehydrogenase iron-sulfur subunit: EBAPG3_001870, EBAPG3_003790.
* Glyoxylate + L-Glutamate <=> 2-Oxoglutarate + Glycine. Glycine + 2-Oxoglutarate <=> Glyoxylate + L-Glutamate (R00372, EC 2.6.1.44). Catalysed by alanine-glyoxylate transaminase / serine-glyoxylate transaminase / serine-pyruvate transaminase: EBAPG3_003685.
* Glycine <=> L-Serine. 5,10-Methylenetetrahydrofolate + Glycine + H2O <=> Tetrahydrofolate + L-Serine (R00945, EC 2.1.2.1). Catalysed by glycine hydroxymethyltransferase: glyA (EBAPG3_002540).
* L-Serine + Glyoxylate <=> Hydroxypyruvate + Glycine (R00588, EC 2.6.1.45). Catalysed by alanine-glyoxylate transaminase / serine-glyoxylate transaminase / serine-pyruvate transaminase: EBAPG3_003685.
* Hydroxypyruvate <=> D-Glycerate. D-Glycerate + NAD+ <=> Hydroxypyruvate + NADH + H+ (R01388, EC 1.1.1.29). Catalysed by glycerate dehydrogenase: EBAPG3_011935.
* Glycine <=> Ammonia. Glycine + Tetrahydrofolate + NAD+ <=> 5,10-Methylenetetrahydrofolate + Ammonia + CO2 + NADH + H+ (R01221, EC 1.4.1.27). Catalysed by glycine cleavage system P protein (glycine dehydrogenase) subunit 1: EBAPG3_001675; glycine cleavage system P protein (glycine dehydrogenase) subunit 2: EBAPG3_001685; dihydrolipoyl dehydrogenase: lpdA (EBAPG3_004765), lpdA (EBAPG3_006340), EBAPG3_013380; glycine cleavage system T protein (aminomethyltransferase): gcvT (EBAPG3_001665); glycine cleavage system H protein: gcvH (EBAPG3_001670).
* Demethylmenaquinol <=> Menaquinol. Demethylmenaquinol + S-Adenosyl-L-methionine <=> Menaquinol + S-Adenosyl-L-homocysteine (R09736, EC 2.1.1.163). Catalysed by demethylmenaquinone methyltransferase / 2-methoxy-6-polyprenyl-1,4-benzoquinol methylase: EBAPG3_014545.
* D-Fructose 6-phosphate <=> D-Mannose 6-phosphate. D-Mannose 6-phosphate <=> D-Fructose 6-phosphate (R00772, EC 5.3.1.8). Catalysed by mannose-1-phosphate guanylyltransferase / mannose-6-phosphate isomerase: EBAPG3_001400.
* D-Mannose 6-phosphate <=> D-Mannose 1-phosphate (R01818, EC 5.4.2.8). Catalysed by phosphomannomutase / phosphoglucomutase: EBAPG3_012670.
* D-Mannose 1-phosphate <=> GDP-mannose. GTP + D-Mannose 1-phosphate <=> Diphosphate + GDP-mannose (R00885, EC 2.7.7.13). Catalysed by mannose-1-phosphate guanylyltransferase / mannose-6-phosphate isomerase: EBAPG3_001400.
* Anthraniloyl-CoA <=> 2-Methylquinolin-4-ol. Anthraniloyl-CoA + 2 Malonyl-CoA <=> 2-Methylquinolin-4-ol + 3 CO2 + 3 CoA (R12049, EC 2.3.1.-). Catalysed by acyl carrier protein: EBAPG3_001320, EBAPG3_001565, EBAPG3_004095, EBAPG3_012600, EBAPG3_014405.
* Indoleglycerol phosphate <=> Indole. Indoleglycerol phosphate <=> Indole + D-Glyceraldehyde 3-phosphate (R02340, EC 4.2.1.20). Catalysed by tryptophan synthase alpha chain: EBAPG3_007175; tryptophan synthase beta chain: trpB.
* L-Methionine <=> S-Adenosyl-L-methionine. Orthophosphate + Diphosphate + S-Adenosyl-L-methionine <=> ATP + L-Methionine + H2O (R00177, EC 2.5.1.6). Catalysed by S-adenosylmethionine synthetase: EBAPG3_003670.
* Chorismate <=> Prephenate (R01715, EC 5.4.99.5). Catalysed by chorismate mutase / prephenate dehydratase: pheA (EBAPG3_013925).
* Prephenate <=> Phenylpyruvate. Prephenate <=> Phenylpyruvate + H2O + CO2 (R01373, EC 4.2.1.51). Catalysed by chorismate mutase / prephenate dehydratase: pheA.
* Phenylpyruvate <=> L-Phenylalanine. L-Phenylalanine + 2-Oxoglutarate <=> Phenylpyruvate + L-Glutamate (R00694, EC 2.6.1.1, 2.6.1.9). Catalysed by aspartate aminotransferase: EBAPG3_009925; histidinol-phosphate aminotransferase: EBAPG3_006325, EBAPG3_013930.
* L-Arogenate <=> L-Phenylalanine. L-Arogenate <=> L-Phenylalanine + H2O + CO2 (R00691, EC 4.2.1.51). Catalysed by chorismate mutase / prephenate dehydratase: pheA.
* L-Glutamate + L-Cysteine => gamma-L-Glutamyl-L-cysteine. ATP + L-Glutamate + L-Cysteine <=> ADP + Orthophosphate + gamma-L-Glutamyl-L-cysteine (R00894, EC 6.3.2.2). Catalysed by glutamate---cysteine ligase: EBAPG3_006880, EBAPG3_012585.
* trans,trans-Farnesyl diphosphate <=> di-trans,poly-cis-Undecaprenyl diphosphate. trans,trans-Farnesyl diphosphate + 8 Isopentenyl diphosphate <=> di-trans,poly-cis-Undecaprenyl diphosphate + 8 Diphosphate (R06447, EC 2.5.1.31). Catalysed by undecaprenyl diphosphate synthase: uppS (EBAPG3_005435), EBAPG3_012950.
* trans,trans-Farnesyl diphosphate <=> all-trans-Octaprenyl diphosphate. trans,trans-Farnesyl diphosphate + 5 Isopentenyl diphosphate <=> all-trans-Octaprenyl diphosphate + 5 Diphosphate (R09248, EC 2.5.1.90). Catalysed by octaprenyl-diphosphate synthase: EBAPG3_011880.
* S-Farnesyl protein <=> Protein C-terminal S-farnesyl-L-cysteine. S-Farnesyl protein + H2O <=> Protein C-terminal S-farnesyl-L-cysteine + Peptide (R09845, EC 3.4.24.84). Catalysed by STE24 endopeptidase: EBAPG3_005795.
* Acyl-carrier protein + Malonyl-CoA <=> Malonyl-[acyl-carrier protein]. Malonyl-CoA + Acyl-carrier protein <=> CoA + Malonyl-[acyl-carrier protein] (R01626, EC 2.3.1.39). Catalysed by [acyl-carrier-protein] S-malonyltransferase: fabD (EBAPG3_012610).
* Acetyl-CoA <=> Malonyl-CoA. ATP + Acetyl-CoA + HCO3- <=> ADP + Orthophosphate + Malonyl-CoA (R00742, EC 6.4.1.2). Catalysed by acetyl-CoA carboxylase, biotin carboxylase subunit: accC (EBAPG3_002685); acetyl-CoA carboxylase carboxyl transferase subunit alpha: EBAPG3_011855; acetyl-CoA carboxylase carboxyl transferase subunit beta: EBAPG3_007180; acetyl-CoA carboxylase biotin carboxyl carrier protein: accB (EBAPG3_002680).
* Acetaldehyde <=> Acetate. Acetaldehyde + NAD+ + H2O <=> Acetate + NADH + H+ (R00710, EC 1.2.1.3). Catalysed by aldehyde dehydrogenase (NAD+): EBAPG3_008575.
* Acetate <=> Acetyl-CoA. ATP + Acetate + CoA <=> AMP + Diphosphate + Acetyl-CoA (R00235, EC 6.2.1.1). Catalysed by acetyl-CoA synthetase: acs (EBAPG3_012045), EBAPG3_014425.
* Propanoyl-CoA + Acetyl-CoA <=> 2-Methylacetoacetyl-CoA. Propanoyl-CoA + Acetyl-CoA <=> CoA + 2-Methylacetoacetyl-CoA (R00927, EC 2.3.1.16). Catalysed by acetyl-CoA acyltransferase: EBAPG3_002370.
* Malonyl-CoA <=> Dodecanoyl-[acyl-carrier protein]. Malonyl-CoA + Acetyl-CoA <=> Dodecanoyl-[acyl-carrier protein] (R11671). Catalysed by 3-oxoacyl-[acyl-carrier protein] reductase: EBAPG3_010050, fabG (EBAPG3_012605); enoyl-[acyl-carrier protein] reductase I: EBAPG3_000045; [acyl-carrier-protein] S-malonyltransferase: fabD.
* L-Aspartate <=> Oxaloacetate. L-Aspartate + 2-Oxoglutarate <=> Oxaloacetate + L-Glutamate (R00355, EC 2.6.1.1). Catalysed by aspartate aminotransferase: EBAPG3_009925.
* Pyruvate <=> Phosphoenolpyruvate. ATP + Pyruvate + H2O <=> AMP + Phosphoenolpyruvate + Orthophosphate (R00199, EC 2.7.9.2). Catalysed by pyruvate, water dikinase: EBAPG3_012955.
* Pyruvate <=> Phosphoenolpyruvate. ATP + Pyruvate <=> ADP + Phosphoenolpyruvate (R00200, EC 2.7.1.40). Catalysed by pyruvate kinase: pyk (EBAPG3_004030), EBAPG3_007920, pyk (EBAPG3_008365).
* Pyruvate <=> Acetyl-CoA. Pyruvate + CoA + NAD+ <=> Acetyl-CoA + CO2 + NADH + H+ (R00209, EC 1.2.1.104). Catalysed by pyruvate dehydrogenase E1 component subunit alpha: pdhA (EBAPG3_014420); pyruvate dehydrogenase E1 component subunit beta: EBAPG3_014415; pyruvate dehydrogenase E1 component: aceE (EBAPG3_003890); dihydrolipoyl dehydrogenase: lpdA, EBAPG3_013380; pyruvate dehydrogenase E2 component (dihydrolipoyllysine-residue acetyltransferase): aceF (EBAPG3_003895), EBAPG3_014410.
* 4-Coumarate <=> 4-Hydroxystyrene. 4-Coumarate <=> 4-Hydroxystyrene + CO2 (R02952, EC 4.1.1.102). Catalysed by flavin prenyltransferase: EBAPG3_002270.
* Dopamine <=> 3,4-Dihydroxyphenylacetaldehyde. Dopamine + H2O + Oxygen <=> 3,4-Dihydroxyphenylacetaldehyde + Ammonia + Hydrogen peroxide (R04300, EC 1.4.3.4). Catalysed by monoamine oxidase: EBAPG3_010685.
* L-Tyrosine <=> 3,4-Dihydroxy-L-phenylalanine. L-Tyrosine + Oxygen <=> 3,4-Dihydroxy-L-phenylalanine + H2O (R00731, EC 1.14.18.1). Catalysed by tyrosinase: EBAPG3_007900, EBAPG3_008435, EBAPG3_010310, EBAPG3_013745.
* L-Tyrosine <=> 3-(4-Hydroxyphenyl)pyruvate. L-Tyrosine + 2-Oxoglutarate <=> 3-(4-Hydroxyphenyl)pyruvate + L-Glutamate (R00734, EC 2.6.1.1, 2.6.1.9). Catalysed by aspartate aminotransferase: EBAPG3_009925; histidinol-phosphate aminotransferase: EBAPG3_006325, EBAPG3_013930.
* Tyramine <=> Dopamine. Tyramine + Oxygen + NADH + H+ <=> Dopamine + NAD+ + H2O (R02383, EC 1.14.18.1). Catalysed by tyrosinase: EBAPG3_007900, EBAPG3_008435, EBAPG3_010310, EBAPG3_013745.
* Dimethylallyl diphosphate <=> tRNA containing 6-isopentenyladenosine. Dimethylallyl diphosphate + tRNA adenine <=> Diphosphate + tRNA containing 6-isopentenyladenosine (R01122, EC 2.5.1.75). Catalysed by tRNA dimethylallyltransferase: EBAPG3_002340.
* Dimethylallyl diphosphate <=> 1-Hydroxy-2-methyl-2-butenyl 4-diphosphate. Dimethylallyl diphosphate + 2 Oxidized ferredoxin + H2O <=> 1-Hydroxy-2-methyl-2-butenyl 4-diphosphate + 2 Reduced ferredoxin + 2 H+ (R08210, EC 1.17.7.4). Catalysed by 4-hydroxy-3-methylbut-2-en-1-yl diphosphate reductase: EBAPG3_002315.
* Menaquinone <=> Menaquinol. Menaquinone + H+ + NADH <=> Menaquinol + NAD+ (R02964, EC 1.6.5.2). Catalysed by NAD(P)H dehydrogenase (quinone): wrbA (EBAPG3_010055).
* Phylloquinol <=> Phylloquinone. Phylloquinone + NADH + H+ <=> Phylloquinol + NAD+ (R03816, EC 1.6.5.2). Catalysed by NAD(P)H dehydrogenase (quinone): wrbA.
* L-Valine <=> 3-Methyl-2-oxobutanoic acid. L-Valine + Pyruvate <=> 3-Methyl-2-oxobutanoic acid + L-Alanine (R01215, EC 2.6.1.66). Catalysed by alanine-synthesizing transaminase: EBAPG3_007375.
* 2-Oxoglutarate <=> Succinyl-CoA. 2-Oxoglutarate + CoA + NAD+ <=> Succinyl-CoA + CO2 + NADH + H+ (R08549, EC 1.2.1.105). Catalysed by 2-oxoglutarate dehydrogenase E1 component: EBAPG3_006350; dihydrolipoyl dehydrogenase: lpdA, EBAPG3_013380; 2-oxoglutarate dehydrogenase E2 component (dihydrolipoamide succinyltransferase): EBAPG3_006345.
* L-Glutamate <=> L-Glutamyl 5-phosphate. ATP + L-Glutamate <=> ADP + L-Glutamyl 5-phosphate (R00239, EC 2.7.2.11). Catalysed by glutamate 5-kinase: EBAPG3_011900.
* L-Glutamate <=> N-Acetyl-L-glutamate. Acetyl-CoA + L-Glutamate <=> CoA + N-Acetyl-L-glutamate (R00259, EC 2.3.1.1). Catalysed by glutamate N-acetyltransferase / amino-acid N-acetyltransferase: EBAPG3_012860; amino-acid N-acetyltransferase: EBAPG3_004005.
* N-Acetyl-L-glutamate <=> N-Acetyl-L-glutamate 5-phosphate. ATP + N-Acetyl-L-glutamate <=> ADP + N-Acetyl-L-glutamate 5-phosphate (R02649, EC 2.7.2.8). Catalysed by acetylglutamate kinase: argB (EBAPG3_012395).
* Uroporphyrinogen I <=> Coproporphyrinogen I. Uroporphyrinogen I <=> Coproporphyrinogen I + 4 CO2 (R04972, EC 4.1.1.37). Catalysed by uroporphyrinogen decarboxylase: EBAPG3_005690.
* Heme <=> Heme O. Heme + H2O + trans,trans-Farnesyl diphosphate <=> Heme O + Diphosphate (R07411, EC 2.5.1.141). Catalysed by heme o synthase: EBAPG3_001785.
* Heme O <=> Heme A. Heme O + H2O + 2 Acceptor <=> Heme A + 2 Reduced acceptor (R07412, EC 1.17.99.9). Catalysed by heme a synthase: EBAPG3_007645.
* Heme <=> Biliverdin-IX-delta. Heme + 3 Reduced acceptor + 3 Oxygen <=> Biliverdin-IX-delta + CO + Fe2+ + 3 Acceptor + 3 H2O (R11816, EC 1.14.99.58). Catalysed by heme oxygenase (biliverdin-IX-beta and delta-forming): EBAPG3_001625.
* 3-Phospho-D-glycerate <=> 3-Phospho-D-glyceroyl phosphate. ATP + 3-Phospho-D-glycerate <=> ADP + 3-Phospho-D-glyceroyl phosphate (R01512, EC 2.7.2.3). Catalysed by phosphoglycerate kinase: pgk (EBAPG3_004035).
* 3-Phospho-D-glycerate <=> 3-Phosphonooxypyruvate. 3-Phospho-D-glycerate + NAD+ <=> 3-Phosphonooxypyruvate + NADH + H+ (R01513, EC 1.1.1.95). Catalysed by D-3-phosphoglycerate dehydrogenase / 2-oxoglutarate reductase: EBAPG3_004150, EBAPG3_013920.
* L-Serine <=> Pyruvate. L-Serine <=> Pyruvate + Ammonia (R00220, EC 4.3.1.19). Catalysed by threonine dehydratase: ilvA (EBAPG3_004195).
* L-Serine <=> O-Phospho-L-serine. O-Phospho-L-serine + H2O <=> L-Serine + Orthophosphate (R00582, EC 3.1.3.3). Catalysed by phosphoserine phosphatase: serB (EBAPG3_005290).
* O-Phospho-L-serine <=> 3-Phosphonooxypyruvate. O-Phospho-L-serine + 2-Oxoglutarate <=> 3-Phosphonooxypyruvate + L-Glutamate (R04173, EC 2.6.1.52). Catalysed by phosphoserine aminotransferase: EBAPG3_013915.
* L-Cystathionine <=> L-Homocysteine. L-Cystathionine + H2O <=> L-Homocysteine + Ammonia + Pyruvate (R01286, EC 4.4.1.13). Catalysed by cysteine-S-conjugate beta-lyase: EBAPG3_014395.
* L-Homocysteine <=> L-Methionine. 5-Methyltetrahydrofolate + L-Homocysteine <=> Tetrahydrofolate + L-Methionine (R00946, EC 2.1.1.13). Catalysed by 5-methyltetrahydrofolate--homocysteine methyltransferase: EBAPG3_002180.
* 2-(2'-Methylthio)ethylmalic acid <=> 3-(2'-Methylthio)ethylmalic acid (R08620, EC 4.2.1.170). Catalysed by 3-isopropylmalate/(R)-2-methylmalate dehydratase large subunit: leuC.
* 2-Oxo-5-methylthiopentanoic acid <=> Homomethionine. 2-Oxo-5-methylthiopentanoic acid + L-Amino acid <=> Homomethionine + 2-Oxo acid (R08622, EC 2.6.1.-). Catalysed by branched-chain amino acid aminotransferase: EBAPG3_012680.
* L-Homocysteine <=> L-Methionine. 5-Methyltetrahydropteroyltri-L-glutamate + L-Homocysteine <=> Tetrahydropteroyltri-L-glutamate + L-Methionine (R04405, EC 2.1.1.14). Catalysed by 5-methyltetrahydropteroyltriglutamate--homocysteine methyltransferase: EBAPG3_003245.
* D-Glycerate <=> 2-Phospho-D-glycerate. D-Glycerate + ATP <=> 2-Phospho-D-glycerate + ADP (R08572, EC 2.7.1.165). Catalysed by glycerate 2-kinase: EBAPG3_014285.
* 2-Phospho-D-glycerate <=> Phosphoenolpyruvate. 2-Phospho-D-glycerate <=> Phosphoenolpyruvate + H2O (R00658, EC 4.2.1.11). Catalysed by enolase 1/2/3: EBAPG3_007720.
* 2-Phospho-D-glycerate <=> 3-Phospho-D-glycerate (R01518, EC 5.4.2.11). Catalysed by 2,3-bisphosphoglycerate-dependent phosphoglycerate mutase: gpmA (EBAPG3_000900), gpmA (EBAPG3_012365).
* Ammonia <=> L-Glutamine. L-Glutamine + H2O <=> L-Glutamate + Ammonia (R00256, EC 6.3.5.5). Catalysed by carbamoyl-phosphate synthase large subunit: carB; carbamoyl-phosphate synthase small subunit: EBAPG3_004395.
* L-Proline <=> (S)-1-Pyrroline-5-carboxylate. L-Proline + NAD+ <=> (S)-1-Pyrroline-5-carboxylate + NADH + H+ (R01248, EC 1.5.1.2). Catalysed by pyrroline-5-carboxylate reductase: EBAPG3_005045.
* L-Proline <=> (S)-1-Pyrroline-5-carboxylate. L-Proline + NADP+ <=> (S)-1-Pyrroline-5-carboxylate + NADPH + H+ (R01251, EC 1.5.1.2). Catalysed by pyrroline-5-carboxylate reductase: EBAPG3_005045.
* L-Proline <=> (S)-1-Pyrroline-5-carboxylate. L-Proline + Quinone <=> (S)-1-Pyrroline-5-carboxylate + Hydroquinone (R01253, EC 1.5.5.2). Catalysed by RHH-type transcriptional regulator, proline utilization regulon repressor / proline dehydrogenase / delta 1-pyrroline-5-carboxylate dehydrogenase: putA (EBAPG3_013725).
* ATP + Glycerol <=> ADP + sn-Glycerol 3-phosphate (R00847, EC 2.7.1.30). Catalysed by glycerol kinase: glpK (EBAPG3_013250).

Name of this pathway: Biosynthesis of secondary metabolites - Nitrosospira lacus
KEGG pathway nlc01110
